Pentose phosphate pathway in Akkermansia muciniphila ATCC BAA-835
Subsystem of MegaModel for ASV00007 from 2 GCFs (ModelSEED/ProjectNotebooks), a genome-scale metabolic model of Akkermansia muciniphila ATCC BAA-835. It holds 6 reactions and 7 genes.
The model file names no subsystems; reactions are grouped by the subsystem or pathway that their identifiers have in BiGG, VMH, KEGG or MetaCyc, so a group may be only a fragment of its pathway.

1. alpha-D-Glucose 6-phosphate ketol-isomerase, EC 5.3.1.9
   D-Glucose 6-phosphate <=> beta-D-glucose 6-phosphate  (cytosol)
   Genes: 349741.23.peg.2347

2. Ribulose 5-Phosphate 3-Epimerase, EC 5.1.3.1
   D-ribulose 5-phosphate(2-) <=> D-xylulose 5-phosphate(2-)  (cytosol)
   Genes: 349741.23.peg.1959

3. Transketolase, EC 2.2.1.1
   alpha-D-Ribose 5-phosphate + D-xylulose 5-phosphate(2-) <=> Glyceraldehyde 3-phosphate + Sedoheptulose 7-phosphate  (cytosol)
   Genes: 349741.6.598_42.peg

4. Transketolase, EC 2.2.1.1
   D-Erythrose 4-phosphate + D-xylulose 5-phosphate(2-) <=> D-Fructose 6-phosphate + Glyceraldehyde 3-phosphate  (cytosol)
   Genes: 349741.6.598_42.peg

5. ATPSedoheptulose 7-phosphate 1-phosphotransferase, EC 2.7.1.11
   Sedoheptulose 7-phosphate + ATP => ADP + H+ + Sedoheptulose 1,7-bisphosphate  (cytosol)
   Genes: 349741.23.peg.1750 or 349741.23.peg.1978 or 349741.23.peg.252

6. Sedoheptulose 1,7-bisphosphate D-glyceraldehyde-3-phosphate-lyase, EC 4.1.2.13
   Sedoheptulose 1,7-bisphosphate <=> Dihydroxyacetone phosphate + D-Erythrose 4-phosphate  (cytosol)
   Genes: 349741.23.peg.847

Genes: 349741.23.peg.847, 349741.23.peg.2347, 349741.23.peg.1750, 349741.23.peg.1978, 349741.23.peg.252, 349741.23.peg.1959, 349741.6.598_42.peg